Salvage pathway of ATP in Helicobacter pylori 26695
Subsystem of iIT341 (SBRG/bigg_models), a genome-scale metabolic model of Helicobacter pylori 26695. It holds 3 reactions and 2 genes.

- Adenosine + Phosphate ⇌ alpha-D-Ribose 1-phosphate + Adenine in the cytosol. Purine-nucleoside phosphorylase (Adenosine) (EC 2.4.2.1), encoded by HP1178.
- 5-Phospho-alpha-D-ribose 1-diphosphate + Adenine → Diphosphate + AMP in the cytosol. Adenine phosphoribosyltransferase (EC 2.4.2.7, 2.4.2.8), encoded by HP0572.
- Phosphate + Deoxyadenosine ⇌ 2-Deoxy-D-ribose 1-phosphate + Adenine in the cytosol. Purine-nucleoside phosphorylase (Deoxyadenosine) (EC 2.4.2.1), encoded by HP1178.

Genes: HP0572, HP1178